Citrate cycle (TCA cycle) - Thermotoga sp. 2812B
KEGG pathway thq00020
Organism: Thermotoga sp. 2812B (Prokaryotes > Bacteria > Thermotogota > Thermotoga)
Projected from a reference pathway through KEGG orthologs, so not all of it need apply to this organism.
Class: Metabolism > Carbohydrate metabolism

The citrate cycle (TCA cycle, Krebs cycle) is an important aerobic pathway for the final steps of the oxidation of carbohydrates and fatty acids. The cycle starts with acetyl-CoA, the activated form of acetate, derived from glycolysis and pyruvate oxidation for carbohydrates and from beta oxidation of fatty acids. The two-carbon acetyl group in acetyl-CoA is transferred to the four-carbon compound of oxaloacetate to form the six-carbon compound of citrate. In a series of reactions two carbons in citrate are oxidized to CO2 and the reaction pathway supplies NADH for use in the oxidative phosphorylation and other metabolic processes. The pathway also supplies important precursor metabolites including 2-oxoglutarate. At the end of the cycle the remaining four-carbon part is transformed back to oxaloacetate. According to the genome sequence data, many organisms seem to lack genes for the full cycle, but contain genes for specific segments.

Citrate cycle (TCA cycle, Krebs cycle) (module M00009, partly present)
Step 1: Acetyl-CoA + Oxaloacetate <=> Citrate. Citrate + CoA <=> Acetyl-CoA + H2O + Oxaloacetate (R00351, EC 2.3.3.1). Catalysed by citrate synthase: T2812B_03310.
Step 2: Citrate <=> Isocitrate. Reaction R01325 then R01900 or R01324. No gene is listed for this step.
Step 3: Isocitrate => 2-Oxoglutarate. Isocitrate + NADP+ <=> Oxalosuccinate + NADPH + H+ (R01899, EC 1.1.1.42). Catalysed by isocitrate dehydrogenase: T2812B_08260. Then: Oxalosuccinate <=> 2-Oxoglutarate + CO2 (R00268, EC 1.1.1.42). Catalysed by isocitrate dehydrogenase: T2812B_08260. Alternatively: Isocitrate + NADP+ <=> 2-Oxoglutarate + CO2 + NADPH + H+ (R00267, EC 1.1.1.42). Catalysed by isocitrate dehydrogenase: T2812B_08260.
Step 4: 2-Oxoglutarate + Enzyme N6-(lipoyl)lysine => [Dihydrolipoyllysine-residue succinyltransferase] S-succinyldihydrolipoyllysine. Reaction R00621 then R03316 or R01700. No gene is listed for this step.
Step 5: [Dihydrolipoyllysine-residue succinyltransferase] S-succinyldihydrolipoyllysine <=> Succinyl-CoA + Enzyme N6-(dihydrolipoyl)lysine. Reaction R02570. No gene is listed for this step.
Step 6: Enzyme N6-(dihydrolipoyl)lysine <=> Enzyme N6-(lipoyl)lysine. Enzyme N6-(dihydrolipoyl)lysine + NAD+ <=> Enzyme N6-(lipoyl)lysine + NADH + H+ (R07618, EC 1.8.1.4). Catalysed by dihydrolipoyl dehydrogenase: T2812B_02795.
- Alternative to steps 4-5: 2-Oxoglutarate <=> Succinyl-CoA. 2 Reduced ferredoxin + Succinyl-CoA + CO2 + 2 H+ <=> 2 Oxidized ferredoxin + 2-Oxoglutarate + CoA (R01197, EC 1.2.7.11, 1.2.7.3). Catalysed by 2-oxoglutarate/2-oxoacid ferredoxin oxidoreductase subunit alpha: T2812B_05380, T2812B_08175, T2812B_00250; 2-oxoglutarate/2-oxoacid ferredoxin oxidoreductase subunit beta: T2812B_02710, T2812B_08170, T2812B_05375; 2-oxoglutarate ferredoxin oxidoreductase subunit delta: T2812B_05385, T2812B_00245; 2-oxoglutarate ferredoxin oxidoreductase subunit gamma: T2812B_02705, T2812B_05370.
Step 7: Succinyl-CoA <=> Succinate. Reaction R00405 or R00432 or R00727 or R10343. No gene is listed for this step.
Step 8: Succinate <=> Fumarate. Reaction R02164. No gene is listed for this step.
Step 9: Fumarate <=> (S)-Malate. (S)-Malate <=> Fumarate + H2O (R01082, EC 4.2.1.2). Catalysed by fumarate hydratase subunit alpha: T2812B_01980; fumarate hydratase subunit beta: T2812B_01975.
Step 10: (S)-Malate => Oxaloacetate. Reaction R00342 or R00361. No gene is listed for this step.

Further reactions
- Pyruvate <=> Acetyl-CoA. 2 Reduced ferredoxin + Acetyl-CoA + CO2 + 2 H+ <=> 2 Oxidized ferredoxin + Pyruvate + CoA (R01196, EC 1.2.7.1, 1.2.7.11). Catalysed by pyruvate ferredoxin oxidoreductase alpha subunit: T2812B_04695; pyruvate ferredoxin oxidoreductase beta subunit: T2812B_04690; pyruvate ferredoxin oxidoreductase delta subunit: T2812B_04700; pyruvate ferredoxin oxidoreductase gamma subunit: T2812B_04705; 2-oxoglutarate/2-oxoacid ferredoxin oxidoreductase subunit alpha: T2812B_05380, T2812B_08175, T2812B_00250; 2-oxoglutarate/2-oxoacid ferredoxin oxidoreductase subunit beta: T2812B_02710, T2812B_08170, T2812B_05375.

Compounds on the reference map, across all species
Pyruvate; Acetyl-CoA; 2-Oxoglutarate; Oxaloacetate; Succinate; Thiamin diphosphate; Phosphoenolpyruvate; Succinyl-CoA; Fumarate; (S)-Malate; Citrate; Isocitrate; cis-Aconitate; 2-(alpha-Hydroxyethyl)thiamine diphosphate; Oxalosuccinate; 3-Carboxy-1-hydroxypropyl-ThPP; Enzyme N6-(lipoyl)lysine; Enzyme N6-(dihydrolipoyl)lysine; [Dihydrolipoyllysine-residue succinyltransferase] S-succinyldihydrolipoyllysine; [Dihydrolipoyllysine-residue acetyltransferase] S-acetyldihydrolipoyllysine

Modules complete in this genome
- Pyruvate oxidation, pyruvate => acetyl-CoA (M00307)

Related pathways
- Glycolysis / Gluconeogenesis; Ascorbate and aldarate metabolism; Fatty acid biosynthesis; Fatty acid degradation; Oxidative phosphorylation; Arginine biosynthesis; Alanine, aspartate and glutamate metabolism; Valine, leucine and isoleucine degradation; Tyrosine metabolism; D-Amino acid metabolism; Glyoxylate and dicarboxylate metabolism
